Glycerolipid metabolism in Saccharomyces cerevisiae S288C
Subsystem of Model Exported from COBRA Toolbox (hongzhonglu/yeast_GEM_multi_omics_analysis), a genome-scale metabolic model of Saccharomyces cerevisiae S288C. It holds 67 reactions and 22 genes.

- D-glyceraldehyde + H+ + NADPH => glycerol + NADP(+) in the cytoplasm. alcohol dehydrogenase (glycerol, NADP), encoded by YPR1 or GRE3.
- ATP + glycerone => ADP + dihydroxyacetone phosphate + H+ in the cytoplasm. dihydroxyacetone kinase, encoded by DAK2 or DAK1.
- glycerol 3-phosphate + H2O => glycerol + phosphate in the cytoplasm. glycerol-3-phosphatase, encoded by GPP2 or GPP1.
- 2 H+ + palmitoyl-CoA + glycerol 3-phosphate => CoA + 1-acyl-sn-glycerol 3-phosphate (16:0) in the cytoplasm. glycerol-3-phosphate acyltransferase (16:0), ER membrane, encoded by SCT1 or GPT2. model.S(1281,1000) curated (PR #222)
- palmitoleoyl-CoA(4-) + 1-acyl-sn-glycerol 3-phosphate (16:0) => CoA + phosphatidate (1-16:0, 2-16:1) in the cytoplasm. 1-acyl-sn-glycerol-3-phosphate acyltransferase (1-16:0, 2-16:1), ER membrane, encoded by ALE1.
- oleoyl-CoA + 1-acyl-sn-glycerol 3-phosphate (16:0) => CoA + phosphatidate (1-16:0, 2-18:1) in the cytoplasm. 1-acyl-sn-glycerol-3-phosphate acyltransferase (1-16:0, 2-18:1), ER membrane, encoded by SLC1 or ALE1.
- 2 H+ + palmitoleoyl-CoA(4-) + glycerol 3-phosphate => CoA + 1-acyl-sn-glycerol 3-phosphate (16:1) in the cytoplasm. glycerol-3-phosphate acyltransferase (16:1), ER membrane, encoded by SCT1 or GPT2. model.S(1281,1001) curated (PR #222)
- palmitoleoyl-CoA(4-) + 1-acyl-sn-glycerol 3-phosphate (16:1) => CoA + phosphatidate (1-16:1, 2-16:1) in the cytoplasm. 1-acyl-sn-glycerol-3-phosphate acyltransferase (1-16:1, 2-16:1), ER membrane, encoded by ALE1.
- H2O + phosphatidate (1-16:1, 2-16:1) => 2 H+ + phosphate + diglyceride (1-16:1, 2-16:1) in the cytoplasm. PA phosphatase (1-16:1, 2-16:1), ER membrane, encoded by PAH1. model.S(1281,1038) curated (PR #222)
- palmitoleoyl-CoA(4-) + diglyceride (1-16:1, 2-16:1) => CoA + triglyceride (1-16:1, 2-16:1, 3-16:1) in the cytoplasm. diacylglycerol acyltransferase (1-16:1, 2-16:1, 3-16:1), ER membrane, encoded by ARE1 or ARE2 or DGA1.
- 2 H+ + stearoyl-CoA + glycerol 3-phosphate => CoA + 1-acyl-sn-glycerol 3-phosphate (18:0) in the cytoplasm. glycerol-3-phosphate acyltransferase (18:0), ER membrane, encoded by GPT2. model.S(1281,1002) curated (PR #222)
- palmitoleoyl-CoA(4-) + 1-acyl-sn-glycerol 3-phosphate (18:0) => CoA + phosphatidate (1-18:0, 2-16:1) in the cytoplasm. 1-acyl-sn-glycerol-3-phosphate acyltransferase (1-18:0, 2-16:1), ER membrane, encoded by ALE1.
- triglyceride (1-16:0, 2-16:1, 3-16:0) + H2O => H+ + palmitate + diglyceride (1-16:0, 2-16:1) in the cytoplasm. TAG lipase (1-16:0, 2-16:1, 3-16:0), lipid particle, encoded by LDH1 or TGL4 or TGL3 or TGL5 or ATG15.
- triglyceride (1-16:0, 2-16:1, 3-16:1) + H2O => H+ + palmitoleate + diglyceride (1-16:0, 2-16:1) in the cytoplasm. TAG lipase (1-16:0, 2-16:1, 3-16:1), lipid particle, encoded by LDH1 or TGL4 or TGL3 or TGL5.
- triglyceride (1-16:0, 2-16:1, 3-18:0) + H2O => H+ + stearate + diglyceride (1-16:0, 2-16:1) in the cytoplasm. TAG lipase (1-16:0, 2-16:1, 3-18:0), lipid particle, encoded by LDH1 or TGL4 or TGL3 or TGL5.
- triglyceride (1-16:0, 2-16:1, 3-18:1) + H2O => H+ + oleate + diglyceride (1-16:0, 2-16:1) in the cytoplasm. TAG lipase (1-16:0, 2-16:1, 3-18:1), lipid particle, encoded by LDH1 or TGL4 or TGL3 or TGL5.
- triglyceride (1-16:1, 2-16:1, 3-16:0) + H2O => H+ + palmitate + diglyceride (1-16:1, 2-16:1) in the cytoplasm. TAG lipase (1-16:1, 2-16:1, 3-16:0), lipid particle, encoded by LDH1 or TGL4 or TGL3 or TGL5.
- triglyceride (1-16:1, 2-16:1, 3-16:1) + H2O => H+ + palmitoleate + diglyceride (1-16:1, 2-16:1) in the cytoplasm. TAG lipase (1-16:1, 2-16:1, 3-16:1), lipid particle, encoded by LDH1 or TGL4 or TGL3 or TGL5.
- triglyceride (1-16:1, 2-16:1, 3-18:0) + H2O => H+ + stearate + diglyceride (1-16:1, 2-16:1) in the cytoplasm. TAG lipase (1-16:1, 2-16:1, 3-18:0), lipid particle, encoded by LDH1 or TGL4 or TGL3 or TGL5.
- triglyceride (1-16:1, 2-16:1, 3-18:1) + H2O => H+ + oleate + diglyceride (1-16:1, 2-16:1) in the cytoplasm. TAG lipase (1-16:1, 2-16:1, 3-18:1), lipid particle, encoded by LDH1 or TGL4 or TGL3 or TGL5.
- triglyceride (1-18:0, 2-16:1, 3-16:0) + H2O => H+ + palmitate + diglyceride (1-18:0, 2-16:1) in the cytoplasm. TAG lipase (1-18:0, 2-16:1, 3-16:0), lipid particle, encoded by LDH1 or TGL4 or TGL3 or TGL5.
- triglyceride (1-18:0, 2-16:1, 3-16:1) + H2O => H+ + palmitoleate + diglyceride (1-18:0, 2-16:1) in the cytoplasm. TAG lipase (1-18:0, 2-16:1, 3-16:1), lipid particle, encoded by LDH1 or TGL4 or TGL3 or TGL5.
- triglyceride (1-18:0, 2-16:1, 3-18:0) + H2O => H+ + stearate + diglyceride (1-18:0, 2-16:1) in the cytoplasm. TAG lipase (1-18:0, 2-16:1, 3-18:0), lipid particle, encoded by LDH1 or TGL4 or TGL3 or TGL5.
- triglyceride (1-18:0, 2-16:1, 3-18:1) + H2O => H+ + oleate + diglyceride (1-18:0, 2-16:1) in the cytoplasm. TAG lipase (1-18:0, 2-16:1, 3-18:1), lipid particle, encoded by LDH1 or TGL4 or TGL3 or TGL5.
- triglyceride (1-18:1, 2-16:1, 3-16:0) + H2O => H+ + palmitate + diglyceride (1-18:1, 2-16:1) in the cytoplasm. TAG lipase (1-18:1, 2-16:1, 3-16:0), lipid particle, encoded by LDH1 or TGL4 or TGL3 or TGL5.
- triglyceride (1-18:1, 2-16:1, 3-16:1) + H2O => H+ + palmitoleate + diglyceride (1-18:1, 2-16:1) in the cytoplasm. TAG lipase (1-18:1, 2-16:1, 3-16:1), lipid particle, encoded by LDH1 or TGL4 or TGL3 or TGL5.
- triglyceride (1-18:1, 2-16:1, 3-18:0) + H2O => H+ + stearate + diglyceride (1-18:1, 2-16:1) in the cytoplasm. TAG lipase (1-18:1, 2-16:1, 3-18:0), lipid particle, encoded by LDH1 or TGL4 or TGL3 or TGL5.
- triglyceride (1-18:1, 2-16:1, 3-18:1) + H2O => H+ + oleate + diglyceride (1-18:1, 2-16:1) in the cytoplasm. TAG lipase (1-18:1, 2-16:1, 3-18:1), lipid particle, encoded by LDH1 or TGL4 or TGL3 or TGL5.
- triglyceride (1-16:0, 2-18:1, 3-16:0) + H2O => H+ + palmitate + diglyceride (1-16:0, 2-18:1) in the cytoplasm. TAG lipase (1-16:0, 2-18:1, 3-16:0), lipid particle, encoded by LDH1 or TGL4 or TGL3 or TGL5.
- triglyceride (1-16:0, 2-18:1, 3-16:1) + H2O => H+ + palmitoleate + diglyceride (1-16:0, 2-18:1) in the cytoplasm. TAG lipase (1-16:0, 2-18:1, 3-16:1), lipid particle, encoded by LDH1 or TGL4 or TGL3 or TGL5.
- triglyceride (1-16:0, 2-18:1, 3-18:0) + H2O => H+ + stearate + diglyceride (1-16:0, 2-18:1) in the cytoplasm. TAG lipase (1-16:0, 2-18:1, 3-18:0), lipid particle, encoded by LDH1 or TGL4 or TGL3 or TGL5.
- triglyceride (1-16:0, 2-18:1, 3-18:1) + H2O => H+ + oleate + diglyceride (1-16:0, 2-18:1) in the cytoplasm. TAG lipase (1-16:0, 2-18:1, 3-18:1), lipid particle, encoded by LDH1 or TGL4 or TGL3 or TGL5.
- triglyceride (1-16:1, 2-18:1, 3-16:0) + H2O => H+ + palmitate + diglyceride (1-16:1, 2-18:1) in the cytoplasm. TAG lipase (1-16:1, 2-18:1, 3-16:0), lipid particle, encoded by LDH1 or TGL4 or TGL3 or TGL5.
- triglyceride (1-16:1, 2-18:1, 3-16:1) + H2O => H+ + palmitoleate + diglyceride (1-16:1, 2-18:1) in the cytoplasm. TAG lipase (1-16:1, 2-18:1, 3-16:1), lipid particle, encoded by LDH1 or TGL4 or TGL3 or TGL5.
- triglyceride (1-16:1, 2-18:1, 3-18:0) + H2O => H+ + stearate + diglyceride (1-16:1, 2-18:1) in the cytoplasm. TAG lipase (1-16:1, 2-18:1, 3-18:0), lipid particle, encoded by LDH1 or TGL4 or TGL3 or TGL5.
- triglyceride (1-16:1, 2-18:1, 3-18:1) + H2O => H+ + oleate + diglyceride (1-16:1, 2-18:1) in the cytoplasm. TAG lipase (1-16:1, 2-18:1, 3-18:1), lipid particle, encoded by LDH1 or TGL4 or TGL3 or TGL5.
- triglyceride (1-18:0, 2-18:1, 3-16:0) + H2O => H+ + palmitate + diglyceride (1-18:0, 2-18:1) in the cytoplasm. TAG lipase (1-18:0, 2-18:1, 3-16:0), lipid particle, encoded by LDH1 or TGL4 or TGL3 or TGL5.
- triglyceride (1-18:0, 2-18:1, 3-16:1) + H2O => H+ + palmitoleate + diglyceride (1-18:0, 2-18:1) in the cytoplasm. TAG lipase (1-18:0, 2-18:1, 3-16:1), lipid particle, encoded by LDH1 or TGL4 or TGL3 or TGL5.
- triglyceride (1-18:0, 2-18:1, 3-18:0) + H2O => H+ + stearate + diglyceride (1-18:0, 2-18:1) in the cytoplasm. TAG lipase (1-18:0, 2-18:1, 3-18:0), lipid particle, encoded by LDH1 or TGL4 or TGL3 or TGL5.
- triglyceride (1-18:0, 2-18:1, 3-18:1) + H2O => H+ + oleate + diglyceride (1-18:0, 2-18:1) in the cytoplasm. TAG lipase (1-18:0, 2-18:1, 3-18:1), lipid particle, encoded by LDH1 or TGL4 or TGL3 or TGL5.
- triglyceride (1-18:1, 2-18:1, 3-16:0) + H2O => H+ + palmitate + diglyceride (1-18:1, 2-18:1) in the cytoplasm. TAG lipase (1-18:1, 2-18:1, 3-16:0), lipid particle, encoded by LDH1 or TGL4 or TGL3 or TGL5.
- triglyceride (1-18:1, 2-18:1, 3-16:1) + H2O => H+ + palmitoleate + diglyceride (1-18:1, 2-18:1) in the cytoplasm. TAG lipase (1-18:1, 2-18:1, 3-16:1), lipid particle, encoded by LDH1 or TGL4 or TGL3 or TGL5.
- triglyceride (1-18:1, 2-18:1, 3-18:0) + H2O => H+ + stearate + diglyceride (1-18:1, 2-18:1) in the cytoplasm. TAG lipase (1-18:1, 2-18:1, 3-18:0), lipid particle, encoded by LDH1 or TGL4 or TGL3 or TGL5.
- triglyceride (1-18:1, 2-18:1, 3-18:1) + H2O => H+ + oleate + diglyceride (1-18:1, 2-18:1) in the cytoplasm. TAG lipase (1-18:1, 2-18:1, 3-18:1), lipid particle, encoded by LDH1 or TGL4 or TGL3 or TGL5.
- H2O + 1-monoglyceride (16:0) => H+ + palmitate + glycerol in the cytoplasm. MAG lipase (1-16:0), lipid particle, encoded by YJU3.
- H2O + 1-monoglyceride (16:1) => H+ + palmitoleate + glycerol in the cytoplasm. MAG lipase (1-16:1), lipid particle, encoded by YJU3.
- H2O + 1-monoglyceride (18:0) => H+ + stearate + glycerol in the cytoplasm. MAG lipase (1-18:0), lipid particle, encoded by YJU3.
- H2O + 1-monoglyceride (18:1) => H+ + oleate + glycerol in the cytoplasm. MAG lipase (1-18:1), lipid particle, encoded by YJU3.
- phosphatidate (1-16:0, 2-16:1) + H+ + ATP <=> ADP + 1,2-diacylglycerol 3-diphosphate (1-16:0, 2-16:1) in the cytoplasm. PA kinase (1-16:0, 2-16:1), Golgi membrane, no gene assigned. model.S(1640,2934) curated (PR #222)
- phosphatidate (1-16:1, 2-16:1) + H+ + ATP <=> ADP + 1,2-diacylglycerol 3-diphosphate (1-16:1, 2-16:1) in the cytoplasm. PA kinase (1-16:1, 2-16:1), Golgi membrane, no gene assigned. model.S(1640,2935) curated (PR #222)
- phosphatidate (1-18:0, 2-16:1) + H+ + ATP <=> ADP + 1,2-diacylglycerol 3-diphosphate (1-18:0, 2-16:1) in the cytoplasm. PA kinase (1-18:0, 2-16:1), Golgi membrane, no gene assigned. model.S(1640,2936) curated (PR #222)
- phosphatidate (1-18:1, 2-16:1) + H+ + ATP <=> ADP + 1,2-diacylglycerol 3-diphosphate (1-18:1, 2-16:1) in the cytoplasm. PA kinase (1-18:1, 2-16:1), Golgi membrane, no gene assigned. model.S(1640,2937) curated (PR #222)
- phosphatidate (1-16:0, 2-18:1) + H+ + ATP <=> ADP + 1,2-diacylglycerol 3-diphosphate (1-16:0, 2-18:1) in the cytoplasm. PA kinase (1-16:0, 2-18:1), Golgi membrane, no gene assigned. model.S(1640,2938) curated (PR #222)
- phosphatidate (1-16:1, 2-18:1) + H+ + ATP <=> ADP + 1,2-diacylglycerol 3-diphosphate (1-16:1, 2-18:1) in the cytoplasm. PA kinase (1-16:1, 2-18:1), Golgi membrane, no gene assigned. model.S(1640,2939) curated (PR #222)
- phosphatidate (1-18:0, 2-18:1) + H+ + ATP <=> ADP + 1,2-diacylglycerol 3-diphosphate (1-18:0, 2-18:1) in the cytoplasm. PA kinase (1-18:0, 2-18:1), Golgi membrane, no gene assigned. model.S(1640,2940) curated (PR #222)
- phosphatidate (1-18:1, 2-18:1) + H+ + ATP <=> ADP + 1,2-diacylglycerol 3-diphosphate (1-18:1, 2-18:1) in the cytoplasm. PA kinase (1-18:1, 2-18:1), Golgi membrane, no gene assigned. model.S(1640,2941) curated (PR #222)
- phosphatidate (1-16:0, 2-16:1) + H+ + ATP <=> ADP + 1,2-diacylglycerol 3-diphosphate (1-16:0, 2-16:1) in the cytoplasm. PA kinase (1-16:0, 2-16:1), vacuolar membrane, no gene assigned. model.S(1658,2942) curated (PR #222)
- phosphatidate (1-16:1, 2-16:1) + H+ + ATP <=> ADP + 1,2-diacylglycerol 3-diphosphate (1-16:1, 2-16:1) in the cytoplasm. PA kinase (1-16:1, 2-16:1), vacuolar membrane, no gene assigned. model.S(1658,2943) curated (PR #222)
- phosphatidate (1-18:0, 2-16:1) + H+ + ATP <=> ADP + 1,2-diacylglycerol 3-diphosphate (1-18:0, 2-16:1) in the cytoplasm. PA kinase (1-18:0, 2-16:1), vacuolar membrane, no gene assigned. model.S(1658,2944) curated (PR #222)
- phosphatidate (1-18:1, 2-16:1) + H+ + ATP <=> ADP + 1,2-diacylglycerol 3-diphosphate (1-18:1, 2-16:1) in the cytoplasm. PA kinase (1-18:1, 2-16:1), vacuolar membrane, no gene assigned. model.S(1658,2945) curated (PR #222)
- phosphatidate (1-16:0, 2-18:1) + H+ + ATP <=> ADP + 1,2-diacylglycerol 3-diphosphate (1-16:0, 2-18:1) in the cytoplasm. PA kinase (1-16:0, 2-18:1), vacuolar membrane, no gene assigned. model.S(1658,2946) curated (PR #222)
- phosphatidate (1-16:1, 2-18:1) + H+ + ATP <=> ADP + 1,2-diacylglycerol 3-diphosphate (1-16:1, 2-18:1) in the cytoplasm. PA kinase (1-16:1, 2-18:1), vacuolar membrane, no gene assigned. model.S(1658,2947) curated (PR #222)
- phosphatidate (1-18:0, 2-18:1) + H+ + ATP <=> ADP + 1,2-diacylglycerol 3-diphosphate (1-18:0, 2-18:1) in the cytoplasm. PA kinase (1-18:0, 2-18:1), vacuolar membrane, no gene assigned. model.S(1658,2948) curated (PR #222)
- phosphatidate (1-18:1, 2-18:1) + H+ + ATP <=> ADP + 1,2-diacylglycerol 3-diphosphate (1-18:1, 2-18:1) in the cytoplasm. PA kinase (1-18:1, 2-18:1), vacuolar membrane, no gene assigned. model.S(1658,2949) curated (PR #222)
- Acyl-CoA + 1-acyl-sn-glycerol 3-phosphate <=> CoA + 1,2-diacyl-sn-glycerol 3-phosphate in the cytoplasm. acyl-CoA:sn-glycerol-3-phosphate 1-O-acyltransferase, encoded by ICT1 or LOA1. added after new annotation (PR #142)
- H2O + glycerol 2-phosphate(2-) => glycerol + phosphate in the cytoplasm. Glycerol-2-phosphate phosphohydrolase, no gene assigned.
- H2O + glycerol 1-phosphate => glycerol + phosphate in the cytoplasm. glycerol-1-phosphate phosphohydrolase, encoded by GPP1 or GPP2. added after the Biolog update (PR #149); glycerol 1-phosphate_P Source

Genes: YPR1, GRE3, DAK2, DAK1, GPP2, GPP1, SCT1, GPT2, ALE1, SLC1, PAH1, ARE1, ARE2, DGA1, LDH1, TGL4, TGL3, TGL5, ATG15, YJU3, ICT1, LOA1